Pentose phosphate pathway in Ruminococcaceae nov ERR1022443
Subsystem of AGORA2 Ruminococcaceae nov ERR1022443, a genome-scale metabolic model of Ruminococcaceae nov ERR1022443, version 2.01. It holds 20 reactions and 41 genes.

- ATP + 2-deoxy-D-ribose → 2-deoxy-D-ribose 5-phosphate(2-) + ADP + H+ in the cytosol. Deoxyribokinase (EC 2.7.1.15), encoded by ERR1022443.contigs.RAST.CDS.1480 or ERR1022443.contigs.RAST.CDS.766 or ERR1022443.contigs.RAST.CDS.2394 or ERR1022443.contigs.RAST.CDS.678 or ERR1022443.contigs.RAST.CDS.2351. Rhea 30874; KEGG R02750; MetaNetX MNXR97781.
- 2-deoxy-D-ribose 5-phosphate(2-) ⇌ Acetaldehyde + Glyceraldehyde 3-phosphate in the cytosol. 2-Deoxy-D-ribose-5-phosphate acetaldehyde-lyase (EC 4.1.2.4), encoded by ERR1022443.contigs.RAST.CDS.3166 or ERR1022443.contigs.RAST.CDS.677. MetaNetX MNXR50871.
- 2-Dehydro-3-deoxy-D-gluconate 6-phosphate ⇌ Glyceraldehyde 3-phosphate + Pyruvate in the cytosol. 2-dehydro-3-deoxy-D-gluconate-6-phosphate (EC 4.1.2.14), encoded by ERR1022443.contigs.RAST.CDS.382 and ERR1022443.contigs.RAST.CDS.382. MetaNetX MNXR55318.
- Glyceraldehyde 3-phosphate + Sedoheptulose 7-phosphate ⇌ D-Erythrose 4-phosphate + D-Fructose 6-phosphate in the cytosol. Transaldolase (EC 2.2.1.2), encoded by ERR1022443.contigs.RAST.CDS.2349. KEGG R01827; MetaNetX MNXR104715.
- Sedoheptulose 1,7-bisphosphate ⇌ Dihydroxyacetone phosphate + D-Erythrose 4-phosphate in the cytosol. Sedoheptulose 1,7-bisphosphate D-glyceraldehyde-3-phosphate-lyase (EC 4.1.2.13), encoded by ERR1022443.contigs.RAST.CDS.778 or ERR1022443.contigs.RAST.CDS.1196 or ERR1022443.contigs.RAST.CDS.1788 or ERR1022443.contigs.RAST.CDS.1703 or ERR1022443.contigs.RAST.CDS.1973 or ERR1022443.contigs.RAST.CDS.769. MetaNetX MNXR2186.
- D-Erythrose 4-phosphate + D-xylulose 5-phosphate(2-) ⇌ D-Fructose 6-phosphate + Glyceraldehyde 3-phosphate in the cytosol. Transketolase (EC 2.2.1.1), encoded by (ERR1022443.contigs.RAST.CDS.1709 or ERR1022443.contigs.RAST.CDS.1987) or (ERR1022443.contigs.RAST.CDS.1986 or ERR1022443.contigs.RAST.CDS.1710). KEGG R01830; MetaNetX MNXR104869.
- alpha-D-Ribose 5-phosphate + D-xylulose 5-phosphate(2-) ⇌ Glyceraldehyde 3-phosphate + Sedoheptulose 7-phosphate in the cytosol. Transketolase (EC 2.2.1.1), encoded by (ERR1022443.contigs.RAST.CDS.1709 or ERR1022443.contigs.RAST.CDS.1987) or (ERR1022443.contigs.RAST.CDS.1710 or ERR1022443.contigs.RAST.CDS.1986). MetaNetX MNXR104868.
- ATP + Sedoheptulose 7-phosphate → ADP + H+ + Sedoheptulose 1,7-bisphosphate in the cytosol. ATPSedoheptulose 7-phosphate 1-phosphotransferase (EC 2.7.1.11), encoded by ERR1022443.contigs.RAST.CDS.2589 or ERR1022443.contigs.RAST.CDS.1057. MetaNetX MNXR4174.
- 2-Deoxy-D-ribose 1-phosphate ⇌ 2-deoxy-D-ribose 5-phosphate(2-) in the cytosol. 2-Deoxy-D-Ribose 1-Phosphate 1, 5-Phosphomutase Ec:5.4.2.7, encoded by ERR1022443.contigs.RAST.CDS.974. MetaNetX MNXR4396.
- Gluconolactone + H2O ⇌ D-gluconate + H+ in the cytosol. D-Glucono-1,5-lactone lactonohydrolase (EC 3.1.1.17), encoded by ERR1022443.contigs.RAST.CDS.1930. MetaNetX MNXR5689.
- D-gluconate → 2-Dehydro-3-deoxy-D-gluconate + H2O in the cytosol. Gluconate dehydratase (EC 4.2.1.39), encoded by ERR1022443.contigs.RAST.CDS.381. MetaNetX MNXR7637.
- ATP + D-gluconate → 6-Phospho-D-gluconate + ADP + H+ in the cytosol. gluconokinase (EC 2.7.1.12), encoded by ERR1022443.contigs.RAST.CDS.1199. Rhea 19436; KEGG R01737; MetaNetX MNXR100390.
- alpha-D-Ribose 1-phosphate ⇌ alpha-D-Ribose 5-phosphate in the cytosol. Phosphopentomutase (EC 5.4.2.-, 5.4.2.2, 5.4.2.7), encoded by ERR1022443.contigs.RAST.CDS.974. MetaNetX MNXR103115.
- ATP + alpha-D-Ribose 5-phosphate ⇌ AMP + H+ + 5-Phospho-alpha-D-ribose 1-diphosphate in the cytosol. Phosphoribosylpyrophosphate Synthetase (EC 2.7.6.1), encoded by ERR1022443.contigs.RAST.CDS.3242 or ERR1022443.contigs.RAST.CDS.1806. MetaNetX MNXR103215.
- alpha-D-Ribose 5-phosphate ⇌ D-ribulose 5-phosphate(2-) in the cytosol. Ribose-5-Phosphate Isomerase (EC 5.3.1.6), encoded by ERR1022443.contigs.RAST.CDS.3254 or ERR1022443.contigs.RAST.CDS.483 or ERR1022443.contigs.RAST.CDS.2724 or ERR1022443.contigs.RAST.CDS.3213 or ERR1022443.contigs.RAST.CDS.2992. MetaNetX MNXR104084.
- D-ribulose 5-phosphate(2-) ⇌ D-xylulose 5-phosphate(2-) in the cytosol. Ribulose 5-Phosphate 3-Epimerase (EC 5.1.3.1), encoded by ERR1022443.contigs.RAST.CDS.498 or ERR1022443.contigs.RAST.CDS.1514. KEGG R01529; MetaNetX MNXR104083.
- ATP + D-ribose → ADP + H+ + alpha-D-Ribose 5-phosphate in the cytosol. Ribokinase (EC 2.7.1.15), encoded by ERR1022443.contigs.RAST.CDS.2394 or ERR1022443.contigs.RAST.CDS.1480 or ERR1022443.contigs.RAST.CDS.766 or ERR1022443.contigs.RAST.CDS.678 or ERR1022443.contigs.RAST.CDS.2351. MetaNetX MNXR103431.
- ATP + D-ribulose → ADP + H+ + D-ribulose 5-phosphate(2-) in the cytosol. D-Ribulokinase (EC 2.7.1.47), encoded by ERR1022443.contigs.RAST.CDS.1869.
- ATP + L-Ribulose → ADP + H+ + L-Ribulose 5-phosphate in the cytosol. L-ribulokinase (L-ribulose) (EC 2.7.1.16), encoded by ERR1022443.contigs.RAST.CDS.1869. MetaNetX MNXR5448.
- ATP + D-xylulose → ADP + H+ + D-xylulose 5-phosphate(2-) in the cytosol. Xylulokinase (EC 2.7.1.17), encoded by ERR1022443.contigs.RAST.CDS.1866 or ERR1022443.contigs.RAST.CDS.1884 or ERR1022443.contigs.RAST.CDS.1997 or ERR1022443.contigs.RAST.CDS.55 or ERR1022443.contigs.RAST.CDS.3167 or ERR1022443.contigs.RAST.CDS.594. KEGG R01639; MetaNetX MNXR105255.